Tropheryma whipplei str. Twist (ModelSEED/ProjectNotebooks): Pentose and glucuronate interconversions
Organism: Tropheryma whipplei str. Twist
3 reactions and 3 genes.
The model file names no subsystems; reactions are grouped by the subsystem or pathway that their identifiers have in BiGG, VMH, KEGG or MetaCyc, so a group may be only a fragment of its pathway.

reaction | equation | compartment | EC | gene rule | PMID
rxn04082: L-ribulose-5-phosphate 4-epimerase | L-ribulose-5-phosphate <-> D-Xylulose5-phosphate | cytosol | 5.1.3.4 | peg_647 | -
rxn00213: UTP:alpha-D-glucose-1-phosphate uridylyltransferase | UTP + Glucose-1-phosphate <-> UDP-glucose + PPi | cytosol | 2.7.7.9 | GAP | -
rxn01291: L-Arabitol:NADP+ 1-oxidoreductase | L-Lyxitol + NADP <-> NADPH + L-Arabinose + H+ | cytosol | 1.1.1.21 | peg_16 | -